Glycolysis / Gluconeogenesis in Escherichia coli (genome 562.19823)
Subsystem of BiGGr 562_19823, a genome-scale metabolic model of Escherichia coli (genome 562.19823). It holds 18 reactions and 31 genes.
The model file names no subsystems; reactions are grouped by the subsystem or pathway that their identifiers have in BiGG, VMH, KEGG or MetaCyc, so a group may be only a fragment of its pathway.

- D-glucopyranose 1-phosphate(2-) + water → D-glucopyranose + hydrogenphosphate in the cytosol. Glucose-1-phosphatase (EC 3.1.3.10), encoded by NOBPDFOK_02170 or NOBPDFOK_00503 or NOBPDFOK_00692.
- ATP(4-) + D-glucopyranose → ADP(3-) + D-glucopyranose 6-phosphate(2-) + hydron in the cytosol. hexokinase (D-glucose:ATP) (EC 2.7.1.1, 2.7.1.2), encoded by NOBPDFOK_02029.
- ADP(3-) + hydron + phosphonatoenolpyruvate → ATP(4-) + pyruvate in the cytosol. pyruvate kinase (EC 2.7.1.40), encoded by NOBPDFOK_02678 or NOBPDFOK_02878.
- ATP(4-) + D-glucopyranose 1-phosphate(2-) + hydron → ADP alpha-D-glucoside(2-) + diphosphate(3-) in the cytosol. glucose-1-phosphate adenylyltransferase (EC 2.7.7.27), encoded by NOBPDFOK_00996.
- ATP(4-) + water + pyruvate → adenosine 5'-monophosphate(2-) + 2 hydron + phosphonatoenolpyruvate + hydrogenphosphate in the cytosol. phosphoenolpyruvate synthase (EC 2.7.9.2), encoded by NOBPDFOK_02851.
- glyceraldehyde 3-phosphate(2-) + NAD(1-) + hydrogenphosphate ⇌ 3-phosphonato-D-glyceroyl phosphate(4-) + hydron + NADH(2-) in the cytosol. glyceraldehyde-3-phosphate dehydrogenase (EC 1.2.1.12, 1.2.1.59), encoded by NOBPDFOK_02756.
- 3-phosphonato-D-glycerate(3-) + ATP(4-) ⇌ 3-phosphonato-D-glyceroyl phosphate(4-) + ADP(3-) in the cytosol. phosphoglycerate kinase (EC 2.7.2.3), encoded by NOBPDFOK_01490.
- 2-phosphonato-D-glycerate(3-) ⇌ water + phosphonatoenolpyruvate in the cytosol. enolase (EC 4.2.1.11), encoded by NOBPDFOK_01665.
- ATP(4-) + beta-D-fructofuranose 6-phosphate(2-) → ADP(3-) + beta-D-fructofuranose 1,6-bisphosphate(4-) + hydron in the cytosol. phosphofructokinase (EC 2.7.1.11), encoded by NOBPDFOK_05186 or NOBPDFOK_02804.
- beta-D-fructofuranose 1,6-bisphosphate(4-) + water → beta-D-fructofuranose 6-phosphate(2-) + hydrogenphosphate in the cytosol. fructose-bisphosphatase (EC 3.1.3.11), encoded by NOBPDFOK_04773 or NOBPDFOK_05177 or NOBPDFOK_01481 or NOBPDFOK_00692.
- D-glucopyranose 6-phosphate(2-) ⇌ beta-D-fructofuranose 6-phosphate(2-) in the cytosol. glucose-6-phosphate isomerase (EC 5.3.1.9), encoded by NOBPDFOK_05069.
- beta-D-fructofuranose 6-phosphate(2-) ⇌ dihydroxyacetone + glyceraldehyde 3-phosphate(2-) in the cytosol. fructose 6-phosphate aldolase (EC 4.1.2), encoded by NOBPDFOK_03747 or NOBPDFOK_05152.
- beta-D-fructofuranose 1,6-bisphosphate(4-) ⇌ glycerone phosphate(2-) + glyceraldehyde 3-phosphate(2-) in the cytosol. fructose-bisphosphate aldolase (EC 4.1.2.13), encoded by NOBPDFOK_01491 or NOBPDFOK_02359.
- glycerone phosphate(2-) ⇌ glyceraldehyde 3-phosphate(2-) in the cytosol. triose-phosphate isomerase (EC 5.3.1.1), encoded by NOBPDFOK_05183.
- coenzyme A(4-) + NAD(1-) + pyruvate → acetyl-CoA(4-) + carbon dioxide + NADH(2-) in the cytosol. pyruvate dehydrogenase (EC 1.2.1, 1.2.1.51, 1.2.4.1), encoded by NOBPDFOK_04490 and NOBPDFOK_04489 and NOBPDFOK_04491.
- D-glucopyranose 6-phosphate(2-) + water → D-glucopyranose + hydrogenphosphate in the cytosol. glucose-6-phosphate phosphatase (EC 3.1.3.58, 3.1.3.9), encoded by NOBPDFOK_03750 or NOBPDFOK_00559 or NOBPDFOK_02170.
- D-glucopyranose 1-phosphate(2-) + water → D-glucopyranose + hydrogenphosphate in the periplasm. Glucose-1-phosphatase (EC 3.1.3.10), encoded by NOBPDFOK_03568 or NOBPDFOK_04165.
- 2-phosphonato-D-glycerate(3-) ⇌ 3-phosphonato-D-glycerate(3-) in the cytosol. phosphoglycerate mutase (EC 5.4.2.1, 5.4.2.11, 5.4.2.12), encoded by NOBPDFOK_03820 or NOBPDFOK_00799.

Genes: NOBPDFOK_04773, NOBPDFOK_05177, NOBPDFOK_01481, NOBPDFOK_00692, NOBPDFOK_00996, NOBPDFOK_02678, NOBPDFOK_02878, NOBPDFOK_02170, NOBPDFOK_00503, NOBPDFOK_01665, NOBPDFOK_01491, NOBPDFOK_02359, NOBPDFOK_02851, NOBPDFOK_05069, NOBPDFOK_01490, NOBPDFOK_03747, NOBPDFOK_05152, NOBPDFOK_02756, NOBPDFOK_02029, NOBPDFOK_04490, NOBPDFOK_04489, NOBPDFOK_04491, NOBPDFOK_03750, NOBPDFOK_00559, NOBPDFOK_03568, NOBPDFOK_04165, NOBPDFOK_05186, NOBPDFOK_02804, NOBPDFOK_03820, NOBPDFOK_00799, NOBPDFOK_05183